Cardiolipin Biosynthesis CL(i-15:0/18:0/i-18:0/24:0) (SMP0698647)

Organism: Rattus norvegicus
Category: Metabolite Pathway / Metabolic
Propagated by homology from SMP0240441

Summary:
Cardiolipin (CL) is an important component of the inner mitochondrial membrane where it constitutes about 20% of the total lipid composition. It is essential for the optimal function of numerous enzymes that are involved in mitochondrial energy metabolism (Wikipedia). Cardiolipin biosynthesis occurs mainly in the mitochondria, but there also exists an alternative synthesis route for CDP-diacylglycerol that takes place in the endoplasmic reticulum. This second route may supplement this pathway. All membrane-localized enzymes are coloured dark green in the image. First, dihydroxyacetone phosphate (or glycerone phosphate) from glycolysis is used by the cytosolic enzyme glycerol-3-phosphate dehydrogenase [NAD(+)] to synthesize sn-glycerol 3-phosphate. Second, the mitochondrial outer membrane enzyme glycerol-3-phosphate acyltransferase esterifies an acyl-group to the sn-1 position of sn-glycerol 3-phosphate to form 1-acyl-sn-glycerol 3-phosphate (lysophosphatidic acid or LPA). Third, the enzyme 1-acyl-sn-glycerol-3-phosphate acyltransferase converts LPA into phosphatidic acid (PA or 1,2-diacyl-sn-glycerol 3-phosphate) by esterifying an acyl-group to the sn-2 position of the glycerol backbone. PA is then transferred to the inner mitochondrial membrane to continue cardiolipin synthesis. Fourth, magnesium-dependent phosphatidate cytidylyltransferase catalyzes the conversion of PA into CDP-diacylglycerol. Fifth, CDP-diacylglycerol--glycerol-3-phosphate 3-phosphatidyltransferase synthesizes phosphatidylglycerophosphate (PGP). Sixth, phosphatidylglycerophosphatase and protein-tyrosine phosphatase dephosphorylates PGP to form phosphatidylglycerol (PG). Last, cardiolipin synthase catalyzes the synthesis of cardiolipin by transferring a phosphatidyl group from a second CDP-diacylglycerol to PG. It requires a divalent metal cation cofactor.

References:
PMID 15057822, PMID 22673903, PMID 15489334, PMID 15632090